One subsystem of AGORA2 Streptococcus pneumoniae GA06083, a genome-scale metabolic model of Streptococcus pneumoniae GA06083, version 2.01: 4 reactions and 4 genes.

1. Adenine Phosphoribosyltransferase, EC 2.4.2.7, 2.4.2.8
   Adenine + 5-Phospho-alpha-D-ribose 1-diphosphate -> AMP + Diphosphate  (cytosol)
   Genes: CN69_RS10225

2. Guanine Phosphoribosyltransferase, EC 2.4.2.22, 2.4.2.7, 2.4.2.8
   Guanine + 5-Phospho-alpha-D-ribose 1-diphosphate -> GMP + Diphosphate  (cytosol)
   Genes: CN69_RS13705

3. Hypoxanthine Phosphoribosyltransferase (Hypoxanthine), EC 2.4.2.8
   Hypoxanthine + 5-Phospho-alpha-D-ribose 1-diphosphate -> IMP + Diphosphate  (cytosol)
   Genes: CN69_RS13705

4. uracil phosphoribosyltransferase, EC 2.4.2.9
   5-Phospho-alpha-D-ribose 1-diphosphate + uracil -> Diphosphate + UMP  (cytosol)
   Genes: (CN69_RS06505 or CN69_RS08890) and CN69_RS08890

Genes: CN69_RS10225, CN69_RS13705, CN69_RS06505, CN69_RS08890

Subsystem: Nucleotide salvage pathway